One subsystem of AGORA2 Escherichia coli KTE220, a genome-scale metabolic model of Escherichia coli KTE220, version 2.01: 182 reactions and 4 genes.

1. 1-hydroxy S-ibuprofen beta-glucuronidase
   1-hydroxy S-ibuprofen-glucuronide + Water -> 1-hydroxy S-ibuprofen + D-glucuronate + proton  (cytosol)
   Genes: 1181766.3.1447_56.peg

2. 1-OH-midazolam-glucuronide beta-glucuronidase
   1-OH-midazolam-glucuronide + Water -> 1-OH-midazolam + D-glucuronate  (cytosol)
   Genes: 1181766.3.1447_56.peg

3. 2-hydroxy-atorvastatin-acyl-glucuronide beta-glucuronidase
   2-hydroxy-atorvastatin-acyl-glucuronide + Water -> 2-hydroxy-atorvastatin-acid / ortho-hydroxy-atorvastatin acid + D-glucuronate + proton  (cytosol)
   Genes: 1181766.3.1447_56.peg

4. 2-hydroxy-atorvastatin-lactone-glucuronide beta-glucuronidase
   2-hydroxy-atorvastatin-lactone-glucuronide + Water -> 2-hydroxy-atorvastatin-lactone / ortho-hydroxy-atorvastatin lactone + D-glucuronate  (cytosol)
   Genes: 1181766.3.1447_56.peg

5. 2-hydroxy-S-ibuprofen beta-glucuronidase
   2-hydroxy S-ibuprofen-glucuronide + Water -> 2-hydroxy-S-ibuprofen + D-glucuronate + proton  (cytosol)
   Genes: 1181766.3.1447_56.peg

6. 2-Hydroxy Carbamazepine Glucuronide beta-glucuronidase
   2-Hydroxy Carbamazepine Glucuronide + Water -> 2-Hydroxycarbamazepine + D-glucuronate  (cytosol)
   Genes: 1181766.3.1447_56.peg

7. 2-Hydroxymetronidazole Glucuronide beta-glucuronidase
   2-Hydroxymetronidazole Glucuronide + Water -> 2-Hydroxymetronidazole + D-glucuronate  (cytosol)
   Genes: 1181766.3.1447_56.peg

8. 3-hydroxy S-ibuprofen beta-glucuronidase
   3-hydroxy S-ibuprofen-glucuronide + Water -> 3-hydroxy S-ibuprofen + D-glucuronate + proton  (cytosol)
   Genes: 1181766.3.1447_56.peg

9. 3-Hydroxy Carbamazepine Glucuronide beta-glucuronidase
   3-Hydroxy Carbamazepine Glucuronide + Water -> 3-Hydroxycarbamazepine + D-glucuronate  (cytosol)
   Genes: 1181766.3.1447_56.peg

10. 3-Hydroxydesloratadine Glucuronide beta-glucuronidase
   3-Hydroxydesloratadine Glucuronide + Water -> 3-Hydroxydesloratadine + D-glucuronate  (cytosol)
   Genes: 1181766.3.1447_56.peg

11. 3-Hydroxy N-Desethylamiodarone Glucuronide (3-Hydroxy_MDEA_Glc) (M15) beta-glucuronidase
   3-Hydroxy N-Desethylamiodarone Glucuronide (3-Hydroxy_MDEA_Glc) (M15) + Water -> 3-Hydroxy N-Desethylamiodarone (3-Hydroxy_MDEA) (M8) + D-glucuronate  (cytosol)
   Genes: 1181766.3.1447_56.peg

12. 3-Hydroxymorphinan O-Glucuronide beta-glucuronidase
   3-Hydroxymorphinan O-Glucuronide + Water -> 3-Hydroxymorphinan + D-glucuronate  (cytosol)
   Genes: 1181766.3.1447_56.peg

13. 4-Dehydroxytempol 1-O-Glucuronide beta-glucuronidase
   4-Dehydroxytempol 1-O-Glucuronide + Water -> 4-Dehydroxytempol + D-glucuronate + proton  (cytosol)
   Genes: 1181766.3.1447_56.peg

14. 4-OH-midazolam-glucuronide beta-glucuronidase
   4-OH-midazolam-glucuronide + Water -> 4-OH-midazolam + D-glucuronate  (cytosol)
   Genes: 1181766.3.1447_56.peg

15. 4-Hydroxydiclofenac Glucuronide beta-glucuronidase
   4-Hydroxydiclofenac Glucuronide + Water -> 4-Hydroxydiclofenac + D-glucuronate + proton  (cytosol)
   Genes: 1181766.3.1447_56.peg

16. 4-Hydroxybenzyl Ketoprofen Glucuronide beta-glucuronidase
   4-Hydroxybenzyl Ketoprofen Glucuronide + Water -> 4-Hydroxybenzyl Ketoprofen + D-glucuronate + proton  (cytosol)
   Genes: 1181766.3.1447_56.peg

17. 4-Hydroxy Levamisole Glucuronide beta-glucuronidase
   4-Hydroxy Levamisole Glucuronide + Water -> 4-Hydroxy Levamisole (M1) + D-glucuronate  (cytosol)
   Genes: 1181766.3.1447_56.peg

18. 4-Hydroxymethamphetamine Glucuronide beta-glucuronidase
   4-Hydroxymethamphetamine Glucuronide + Water -> 4-Hydroxymethamphetamine + D-glucuronate + proton  (cytosol)
   Genes: 1181766.3.1447_56.peg

19. 4-Hydroxypropranolol Glucuronide beta-glucuronidase
   4-Hydroxypropranolol Glucuronide + Water -> 4-Hydroxypropanolol + D-glucuronate  (cytosol)
   Genes: 1181766.3.1447_56.peg

20. 4-Hydroxy Triazolam Glucuronide beta-glucuronidase
   4-Hydroxy Triazolam Glucuronide + Water -> 4-Hydroxytriazolam + D-glucuronate  (cytosol)
   Genes: 1181766.3.1447_56.peg

21. 4-Hydroxyvoriconazole Glucuronide beta-glucuronidase
   4-Hydroxyvoriconazole Glucuronide + Water -> 4-Hydroxyvoriconazole + D-glucuronate + proton  (cytosol)
   Genes: 1181766.3.1447_56.peg

22. Dihydrouracil Dehydrogenase (NADP) (5,6-dihydro-fluorouracil)
   5,6-Dihydro-5-fluorouracil + Nicotinamide adenine dinucleotide phosphate <-> 5-Fluorouracil + proton + Nicotinamide adenine dinucleotide phosphate - reduced  (cytosol)
   Genes: 1181766.3.2102_36.peg

23. 5-hydroxy-fluvastatin-glucuronide beta-glucuronidase
   5-hydroxy-fluvastatin-glucuronide + Water -> 5-hydroxy-fluvastatin + D-glucuronate  (cytosol)
   Genes: 1181766.3.1447_56.peg

24. 5-Hydroxy-Sulfapyridine-O-Glucuronide beta-glucuronidase
   5-Hydroxy-Sulfapyridine-O-Glucuronide + Water -> 5-Hydroxy-Sulfapyridine + D-glucuronate + proton  (cytosol)
   Genes: 1181766.3.1447_56.peg

25. 6-beta-OH-gliclazide-glucuronide beta-glucuronidase
   6-beta-OH-gliclazide-glucuronide + Water -> 6-beta-OH-gliclazide + D-glucuronate  (cytosol)
   Genes: 1181766.3.1447_56.peg

26. 6-hydroxy-fluvastatin-glucuronide beta-glucuronidase
   6-hydroxy-fluvastatin-glucuronide + Water -> 6-hydroxy-fluvastatin + D-glucuronate  (cytosol)
   Genes: 1181766.3.1447_56.peg

27. 7-beta-OH-gliclazide beta-glucuronidase
   7-beta-OH-gliclazide-glucuronide + Water -> 7-beta-OH-gliclazide + D-glucuronate  (cytosol)
   Genes: 1181766.3.1447_56.peg

28. 7-hydroxy-Efavirenz Glucuronide beta-glucuronidase
   7-hydroxy-Efavirenz Glucuronide + Water -> 7-hydroxy-Efavirenz + D-glucuronate + proton  (cytosol)
   Genes: 1181766.3.1447_56.peg

29. 8 14-Dihydroxyefavirenz Glucuronide beta-glucuronidase
   8,14-Dihydroxyefavirenz Glucuronide + Water -> 8,14-Dihydroxyefavirenz + D-glucuronate + proton  (cytosol)
   Genes: 1181766.3.1447_56.peg

30. 8-hydroxy-Efavirenz Glucuronide beta-glucuronidase
   8-hydroxy-Efavirenz Glucuronide + Water -> 8-hydroxy-Efavirenz + D-glucuronate + proton  (cytosol)
   Genes: 1181766.3.1447_56.peg

31. 5-aminosalicylic acid acetylation
   5-Aminosalicylic Acid (Mesalamine) + Acetyl-CoA -> N-Acetyl-5-Aminosalicylic Acid + Coenzyme A  (cytosol)
   Genes: 1181766.3.1283_48.peg

32. Acetaminophen glucuronide beta-glucuronidase
   Acetaminophen glucuronide + Water -> acetaminophen/ paracetamol + D-glucuronate  (cytosol)
   Genes: 1181766.3.1447_56.peg

33. Acetaminophen Glucuronide beta-glucuronidase
   Acetaminophen Glucuronide + Water -> acetaminophen/ paracetamol + D-glucuronate  (cytosol)
   Genes: 1181766.3.1447_56.peg

34. Acetyl 4-Aminobenzoylglycine Glucuronide beta-glucuronidase
   Acetyl 4-Aminobenzoylglycine Glucuronide + Water -> Acetyl 4-Aminobenzoylglycine + D-glucuronate  (cytosol)
   Genes: 1181766.3.1447_56.peg

35. Glycerone Phosphate Phosphohydrolase (Fostamatinib), periplasmatic
   O2 [periplasm] + R788 (Fostamatinib) [periplasm] -> Carbon dioxide [periplasm] + proton [cytosol] + hydrogenphosphate [cytosol] + R406 [periplasm]

36. 4-Hydroxyalprazolam Glucuronide beta-glucuronidase
   4-Hydroxyalprazolam Glucuronide + Water -> 4-Hydroxyalprazolam + D-glucuronate  (cytosol)
   Genes: 1181766.3.1447_56.peg

37. Alpha-Hydroxyalprazolam Glucuronide beta-glucuronidase
   Alpha-Hydroxyalprazolam Glucuronide + Water -> Alpha-Hydroxyalprazolam + D-glucuronate  (cytosol)
   Genes: 1181766.3.1447_56.peg

38. Desmethylalfentanil Glucuronide (AM14 Glucuronide) beta-glucuronidase
   Desmethylalfentanil Glucuronide (AM14 Glucuronide) + Water -> Desmethylalfentanil (AM14) + D-glucuronate + proton  (cytosol)
   Genes: 1181766.3.1447_56.peg

39. AM1c-glucuronide (cyclosporine) beta-glucuronidase
   AM1c-glucuronide (cyclosporine) + Water -> AM1c (cyclosporine) + D-glucuronate  (cytosol)
   Genes: 1181766.3.1447_56.peg

40. N-(4-Hydroxyphenyl)Propanamide Glucuronide (AM5 Glucuronide) beta-glucuronidase
   N-(4-Hydroxyphenyl)Propanamide Glucuronide (AM5 Glucuronide) + Water -> N-(4-Hydroxyphenyl)Propanamide (AM5) + D-glucuronate + proton  (cytosol)
   Genes: 1181766.3.1447_56.peg

41. Desmethylnoralfentanil Glucuronide (AM6 Glucuronide) beta-glucuronidase
   Desmethylnoralfentanil Glucuronide (AM6 Glucuronide) + Water -> Desmethylnoralfentanil (AM6) + D-glucuronate + proton  (cytosol)
   Genes: 1181766.3.1447_56.peg

42. Carboxylamiodarone Glucuronide (M19) beta-glucuronidase
   Carboxylamiodarone Glucuronide (M19) + Water -> Carboxylamiodarone (M12) + D-glucuronate + proton  (cytosol)
   Genes: 1181766.3.1447_56.peg

43. Amiodarone Glucuronide (M16) beta-glucuronidase
   Amiodarone Glucuronide (M16) + Water -> Amiodarone + D-glucuronate + proton  (cytosol)
   Genes: 1181766.3.1447_56.peg

44. Amantadine M6 Glucuronide beta-glucuronidase
   Amantadine M6 Glucuronide + Water -> Oxidation Product Of M3 M6 + D-glucuronate  (cytosol)
   Genes: 1181766.3.1447_56.peg

45. 4-Aminobenzoylglycine Glucuronide beta-glucuronidase
   4-Aminobenzoylglycine Glucuronide + Water -> 4-Aminobenzoylglycine + D-glucuronate  (cytosol)
   Genes: 1181766.3.1447_56.peg

46. atorvastatin-acyl-glucuronide / G2 beta-glucuronidase
   atorvastatin-acyl-glucuronide / G2 -> atorvastatin-lactone + D-glucuronate  (cytosol)
   Genes: 1181766.3.1447_56.peg

47. atorvastatin-ether-glucuronide -G1 beta-glucuronidase
   atorvastatin-ether-glucuronide -G1 + 2 Water -> atorvastatin-acid + 2 D-glucuronate  (cytosol)
   Genes: 1181766.3.1447_56.peg

48. atorvastatin-lactone-ether-glucuronide / G3 beta-glucuronidase
   atorvastatin-lactone-ether-glucuronide / G3 + Water -> atorvastatin-lactone + D-glucuronate  (cytosol)
   Genes: 1181766.3.1447_56.peg

49. Bis-(P-Hydroxy-Phenyl)-Pyridyl-2-Methane Glucuronide beta-glucuronidase
   Bis-(P-Hydroxy-Phenyl)-Pyridyl-2-Methane Glucuronide + Water -> (Bis-(P-Hydroxyphenyl)-Pyridyl-2-Methane + D-glucuronate + proton  (cytosol)
   Genes: 1181766.3.1447_56.peg

50. BILR M10 beta-glucuronidase
   BILR M10 + Water -> BILR 355 + D-glucuronate + proton  (cytosol)
   Genes: 1181766.3.1447_56.peg

51. BILR M12 beta-glucuronidase
   BILR M12 + Water -> BILR M7 + D-glucuronate + proton  (cytosol)
   Genes: 1181766.3.1447_56.peg

52. BILR M15 beta-glucuronidase
   BILR M15 + Water -> BILR M14 + D-glucuronate + proton  (cytosol)
   Genes: 1181766.3.1447_56.peg

53. BILR M16 beta-glucuronidase
   BILR M16 + Water -> BILR 355 + D-glucuronate + proton  (cytosol)
   Genes: 1181766.3.1447_56.peg

54. Bosentan Glucuronide beta-glucuronidase
   Bosentan Glucuronide + Water -> Bosentan + D-glucuronate + proton  (cytosol)
   Genes: 1181766.3.1447_56.peg

55. Benzoic Acid Glucuronide beta-glucuronidase
   Benzoic Acid Glucuronide + Water -> benzoate + D-glucuronate + proton  (cytosol)
   Genes: 1181766.3.1447_56.peg

56. S-carboxy ibuprofen beta-glucuronidase
   S-carboxy ibuprofen glucuronide + Water -> S-carboxy ibuprofen + D-glucuronate + proton  (cytosol)
   Genes: 1181766.3.1447_56.peg

57. Carbamazepine Glucuronide beta-glucuronidase
   Carbamazepine Glucuronide + Water -> Carbamazepine + D-glucuronate  (cytosol)
   Genes: 1181766.3.1447_56.peg

58. Cytochrome Cbb3 oxidase (Ubiquinol), periplasmatic
   4 proton [cytosol] + 0.5 O2 [cytosol] + Ubiquinol-8 [cytosol] -> Water [cytosol] + 4 proton [periplasm] + Ubiquinone-8 [cytosol]

59. CD6168 Glucuronide beta-glucuronidase
   CD6168 Glucuronide + Water -> CD6168 + D-glucuronate + 2 proton  (cytosol)
   Genes: 1181766.3.1447_56.peg

60. Chloramphenicol 3-Glucuronide beta-glucuronidase
   Chloramphenicol 3-Glucuronide + Water -> Chloramphenicol + D-glucuronate  (cytosol)
   Genes: 1181766.3.1447_56.peg

61. Carboxycelecoxib Glucuronide beta-glucuronidase
   Carboxycelecoxib Glucuronide + Water -> Carboxycelecoxib + D-glucuronate + proton  (cytosol)
   Genes: 1181766.3.1447_56.peg

62. Celecoxib Glucuronide beta-glucuronidase
   Celecoxib Glucuronide + Water -> Celecoxib + D-glucuronate  (cytosol)
   Genes: 1181766.3.1447_56.peg

63. Clopidogrel Acyl-Beta-D-Glucuronide beta-glucuronidase
   Clopidogrel Acyl-Beta-D-Glucuronide + Water -> Clopidogrel Carboxylic Acid + D-glucuronate  (cytosol)
   Genes: 1181766.3.1447_56.peg

64. cerivastatin-M1-glucuronide beta-glucuronidase
   cerivastatin-M1-glucuronide + Water -> cerivastatin-M1 + D-glucuronate  (cytosol)
   Genes: 1181766.3.1447_56.peg

65. cerivastatin-M23-glucuronide beta-glucuronidase
   cerivastatin-M23-glucuronide + Water -> cerivastatin-M23 + D-glucuronate  (cytosol)
   Genes: 1181766.3.1447_56.peg

66. Deaminated Amiodarone Glucuronide (M14) beta-glucuronidase
   Deaminated Amiodarone Glucuronide (M14) + Water -> Deaminated Amiodarone (M5) + D-glucuronate  (cytosol)
   Genes: 1181766.3.1447_56.peg

67. Diclofenac Acyl Glucuronide beta-glucuronidase
   Diclofenac Acyl Glucuronide + Water -> Diclofenac + D-glucuronate + proton  (cytosol)
   Genes: 1181766.3.1447_56.peg

68. Di-N-Desethylamiodarone Glucuronide Conjugate (DDEA_Glc) beta-glucuronidase
   Di-N-Desethylamiodarone Glucuronide Conjugate (DDEA_Glc) + Water -> Di-N-Desethylamiodarone (DDEA) + D-glucuronate  (cytosol)
   Genes: 1181766.3.1447_56.peg

69. Desmethylastemozole Glucuronide beta-glucuronidase
   Desmethylastemozole Glucuronide + Water -> Desmethylastemizole + D-glucuronate  (cytosol)
   Genes: 1181766.3.1447_56.peg

70. Digoxin 16-Glucuronide beta-glucuronidase
   Digoxin 16-Glucuronide + Water -> Digoxin + D-glucuronate + proton  (cytosol)
   Genes: 1181766.3.1447_56.peg

71. Deleobuvir Glucuronide beta-glucuronidase
   Deleobuvir Glucuronide + Water -> Deleobuvir + D-glucuronate + 2 proton  (cytosol)
   Genes: 1181766.3.1447_56.peg

72. Donepezil Metabolite M11 beta-glucuronidase
   Donepezil Metabolite M11 + Water -> 6-O-Desmethyldonepezil + D-glucuronate  (cytosol)
   Genes: 1181766.3.1447_56.peg

73. Donepezil Metabolite M12 beta-glucuronidase
   Donepezil Metabolite M12 + Water -> 5-O-Desmethyl Donepezil + D-glucuronate  (cytosol)
   Genes: 1181766.3.1447_56.peg

74. Donepezil Metabolite M13 beta-glucuronidase
   Donepezil Metabolite M13 + Water -> Donepezil Metabolite M9 + D-glucuronate  (cytosol)
   Genes: 1181766.3.1447_56.peg

75. Donepezil Metabolite M14 beta-glucuronidase
   Donepezil Metabolite M14 + Water -> Donepezil Metabolite M9 + D-glucuronate  (cytosol)
   Genes: 1181766.3.1447_56.peg

76. Etravarine Dihydroxylated Glucuronide beta-glucuronidase
   Etravarine Dihydroxylated Glucuronide + Water -> Etravarine Dihydroxylated (M4, M5, M6) + D-glucuronate + proton  (cytosol)
   Genes: 1181766.3.1447_56.peg

77. Dihydroxyvoriconazole Glucuronide beta-glucuronidase
   Dihydroxyvoriconazole Glucuronide + Water -> Dihydroxyvoriconazole + D-glucuronate + proton  (cytosol)
   Genes: 1181766.3.1447_56.peg

78. Dextrorphan O-Glucuronide beta-glucuronidase
   Dextrorphan O-Glucuronide + Water -> Dextrorphan + D-glucuronate + proton  (cytosol)
   Genes: 1181766.3.1447_56.peg

79. Efavirenz Glucuronide beta-glucuronidase
   Efavirenz Glucuronide + Water -> Efavirenz + D-glucuronate + proton  (cytosol)
   Genes: 1181766.3.1447_56.peg

80. Eltrombopag Glucuronide (M2) beta-glucuronidase
   Eltrombopag Glucuronide (M2) + Water -> Eltrombopag + D-glucuronate + proton  (cytosol)
   Genes: 1181766.3.1447_56.peg

81. Eltrombopag M4 (Glucuronide Conjugate) beta-glucuronidase
   Eltrombopag M4 (Glucuronide Conjugate) + Water -> D-glucuronate + proton + Sb_Y (Intermediate Of M4)  (cytosol)
   Genes: 1181766.3.1447_56.peg

82. Estradiol-17-glucuronide beta-glucuronidase
   17beta-estradiol 3-glucosiduronic acid + Water -> Estradiol c + D-glucuronate + proton  (cytosol)
   Genes: 1181766.3.1447_56.peg

83. Estriol-16-glucuronide beta-glucuronidase
   16-Glucuronide-estriol + Water -> Estriol c + D-glucuronate + proton  (cytosol)
   Genes: 1181766.3.1447_56.peg

84. Estrone-3-glucuronide beta-glucuronidase
   estrone 3-glucosiduronic acid + Water -> Estrone cytosol + D-glucuronate + proton  (cytosol)
   Genes: 1181766.3.1447_56.peg

85. Ezetimibe Glucuronide beta-glucuronidase
   Ezetimibe Glucuronide + Water -> Ezetimibe + D-glucuronate  (cytosol)
   Genes: 1181766.3.1447_56.peg

86. Cytosine Deaminase (5-Fluorocytosine)
   5-Fluorocytosine + Water + proton -> 5-Fluorouracil + Ammonium  (cytosol)
   Genes: 1181766.3.109.peg

87. Cytosine Deaminase (5-Fluorocytosine), periplasmatic
   5-Fluorocytosine + Water + proton -> 5-Fluorouracil + Ammonium  (periplasm)

88. fluvstatin-glucuronide beta-glucuronidase
   fluvstatin-glucuronide + Water -> fluvastatin + D-glucuronate  (cytosol)
   Genes: 1181766.3.1447_56.peg

89. des-isopropyl-dihydro-fluvastatin-tetranor-glucuronide beta-glucuronidase
   des-isopropyl-dihydro-fluvastatin-tetranor-glucuronide + Water -> des-isopropyl-dihydro-fluvastatin-tetranor + D-glucuronate  (cytosol)
   Genes: 1181766.3.1447_56.peg

90. Galantamine Glucuronide beta-glucuronidase
   Galantamine Glucuronide + Water -> D-glucuronate + Galantamine  (cytosol)
   Genes: 1181766.3.1447_56.peg

91. Gemfibrozil 1-O-Beta-Glucuronide beta-glucuronidase
   Gemfibrozil 1-O-Beta-Glucuronide + Water -> D-glucuronate + Gemfibrozil + proton  (cytosol)
   Genes: 1181766.3.1447_56.peg

92. M3 Glucuronide beta-glucuronidase
   M3 Glucuronide + Water -> D-glucuronate + Gemfibrozil M3 (Benzoic Acid Metabolite) + proton  (cytosol)
   Genes: 1181766.3.1447_56.peg

93. M2 Glucuronide beta-glucuronidase
   M2 Glucuronide + Water -> D-glucuronate + Gemfibrozil M2 (Benzyl Alcohol Metabolite) + proton  (cytosol)
   Genes: 1181766.3.1447_56.peg

94. M1 Glucuronide beta-glucuronidase
   M1 Glucuronide + Water -> D-glucuronate + Gemfibrozil M1 (4-Ring Hydroxylated Metabolite) + proton  (cytosol)
   Genes: 1181766.3.1447_56.peg

95. glucuronide-thiomethyl-acetaminophen conjugate beta-glucuronidase
   glucuronide-thiomethyl-acetaminophen conjugate + Water -> D-glucuronate + thiomethyl-conjugate-acetaminophen  (cytosol)
   Genes: 1181766.3.1447_56.peg

96. H+/K+ Gastric/Non-Gastric P-ATPase And ABC ATPase, periplasmatic, EC 3.6.3.10, 3.6.3.12
   ATP [cytosol] + Water [cytosol] + potassium [periplasm] -> ADP [cytosol] + proton [periplasm] + potassium [cytosol] + hydrogenphosphate [cytosol]

97. Hesperetin 3 7-Diglucuronide beta-glucuronidase
   Water + Hesperetin 3,7-Diglucuronide -> D-glucuronate + Hesperetin 7-O-Glucuronide (Aglycone Of Hesperidin)  (cytosol)
   Genes: 1181766.3.1447_56.peg

98. Hesperetin 7-O-Glucuronide (Aglycone Of Hesperidin) beta-glucuronidase
   Water + Hesperetin 7-O-Glucuronide (Aglycone Of Hesperidin) -> D-glucuronate + Hesperetin  (cytosol)
   Genes: 1181766.3.1447_56.peg

99. Hesperetin 3 7-Diglucuronide beta-glucuronidase
   Water + Hesperetin 3,7-Diglucuronide -> D-glucuronate + Hesperetin 3-O-Glucuronide (Aglycone Of Hesperidin)  (cytosol)
   Genes: 1181766.3.1447_56.peg

100. Hesperetin 3-O-Glucuronide (Aglycone Of Hesperidin) beta-glucuronidase
   Water + Hesperetin 3-O-Glucuronide (Aglycone Of Hesperidin) -> D-glucuronate + Hesperetin  (cytosol)
   Genes: 1181766.3.1447_56.peg

101. Hesperetin 3-O-Glucuronide 7-Sulfate beta-glucuronidase
   Water + Hesperetin 3-O-Glucuronide 7-Sulfate -> D-glucuronate + proton + Hesperetin 7-O-Sulfate  (cytosol)
   Genes: 1181766.3.1447_56.peg

102. Hesperetin 7-O-Glucuronide 3-Sulfate beta-glucuronidase
   Water + Hesperetin 7-O-Glucuronide 3-Sulfate -> D-glucuronate + proton + Hesperetin 3-O-Sulfate  (cytosol)
   Genes: 1181766.3.1447_56.peg

103. ibuprofen acyl glucuronide beta-glucuronidase
   Water + ibuprofen acyl glucuronide -> D-glucuronate + proton + ibuprofen-S  (cytosol)
   Genes: 1181766.3.1447_56.peg

104. Indomethacin Glucuronide beta-glucuronidase
   Water + Indomethacin Glucuronide -> D-glucuronate + proton + Indomethacin  (cytosol)
   Genes: 1181766.3.1447_56.peg

105. Indanyl Glucuronide M1 beta-glucuronidase
   Water + Indanyl Glucuronide M1 -> D-glucuronate + proton + Indinavir  (cytosol)
   Genes: 1181766.3.1447_56.peg

106. 5-aminosalicylic acid acetylation
   Acetyl-CoA + Isoniazid <-> N-Acetylisoniazid + Coenzyme A  (cytosol)
   Genes: 1181766.3.1283_48.peg

107. Isosorbide 5-Mononitrate 2-Beta-D-Glucuronide beta-glucuronidase
   Water + Isosorbide 5-Mononitrate 2-Beta-D-Glucuronide -> D-glucuronate + Isosorbide 5-Mononitrate  (cytosol)
   Genes: 1181766.3.1447_56.peg

108. Ketoprofen Glucuronide beta-glucuronidase
   Water + Ketoprofen Glucuronide -> D-glucuronate + proton + Ketoprofen (2-(3-Benzoylphenyl)Propionic Acid)  (cytosol)
   Genes: 1181766.3.1447_56.peg

109. Losartan-N1-glucuronide beta-glucuronidase
   Water + Losartan-N1-glucuronide -> D-glucuronate + proton + Losartan  (cytosol)
   Genes: 1181766.3.1447_56.peg

110. Losartan-M4 (glucuronide derivative) beta-glucuronidase
   Water + Losartan-M4 (glucuronide derivative) -> D-glucuronate + proton + Losartan-E3174/ losartan-M6  (cytosol)
   Genes: 1181766.3.1447_56.peg

111. Losartan-N2-glucuronide / Losartan-M7 beta-glucuronidase
   Water + Losartan-N2-glucuronide / Losartan-M7 -> D-glucuronate + proton + Losartan  (cytosol)
   Genes: 1181766.3.1447_56.peg

112. Midazolam-glucuronide beta-glucuronidase
   Water + Midazolam-Glucuronide -> D-glucuronate + proton + Midazolam  (cytosol)
   Genes: 1181766.3.1447_56.peg

113. Midazolam Glucuronide beta-glucuronidase
   Water + Midazolam Glucuronide -> D-glucuronate + Midazolam  (cytosol)
   Genes: 1181766.3.1447_56.peg

114. Misonidazole Glucuronide beta-glucuronidase
   Water + Misonidazole Glucuronide -> D-glucuronate + Misonidazole  (cytosol)
   Genes: 1181766.3.1447_56.peg

115. Morphine 3-Glucuronide beta-glucuronidase
   Water + Morphine 3-Glucuronide -> D-glucuronate + proton + Morphine  (cytosol)
   Genes: 1181766.3.1447_56.peg

116. Morphine 6-Glucuronide beta-glucuronidase
   Water + Morphine 6-Glucuronide -> D-glucuronate + proton + Morphine  (cytosol)
   Genes: 1181766.3.1447_56.peg

117. Metronidazole Beta-D-Glucuronide beta-glucuronidase
   Water + Metronidazole Beta-D-Glucuronide -> D-glucuronate + Metronidazole  (cytosol)
   Genes: 1181766.3.1447_56.peg

118. Nisoldipine (M5) Glucuronide beta-glucuronidase
   Water + Nisoldipine (M5) Glucuronide -> D-glucuronate + proton + Nisoldipine (M5)  (cytosol)
   Genes: 1181766.3.1447_56.peg

119. Norverapamil Glucuronide beta-glucuronidase
   Water + proton + Norverapamil Glucuronide -> D-glucuronate + Norverapamil  (cytosol)
   Genes: 1181766.3.1447_56.peg

120. beta-glucuronidase reaction product export Norverapamil, periplasmatic
   Norverapamil [cytosol] -> Norverapamil [periplasm]

121. N-Hydroxylated Phenacetin Glucuronide beta-glucuronidase
   N-Hydroxylated Phenacetin Glucuronide + Water -> N-Hydroxylated Phenacetin + D-glucuronate  (cytosol)
   Genes: 1181766.3.1447_56.peg

122. O-Desmethylepigalantamine Glucuronide beta-glucuronidase
   Water + O-Desmethylepigalantamine Glucuronide -> D-glucuronate + O-Desmethylepigalantamine  (cytosol)
   Genes: 1181766.3.1447_56.peg

123. O-Desmethylgalantamine Glucuronide beta-glucuronidase
   Water + O-Desmethylgalantamine Glucuronide -> D-glucuronate + O-Desmethylgalantamine  (cytosol)
   Genes: 1181766.3.1447_56.peg

124. Etravarine Monohydroxylated Glucuronide (M7) beta-glucuronidase
   Water + Etravarine Monohydroxylated Glucuronide (M7) -> D-glucuronate + proton + Etravarine Monohydroxylated (M1, M2, M3)  (cytosol)
   Genes: 1181766.3.1447_56.peg

125. Phenobarbital O-Glucuronide beta-glucuronidase
   Water + Phenobarbital O-Glucuronide -> D-glucuronate + P-Hydroxyphenobarbital  (cytosol)
   Genes: 1181766.3.1447_56.peg

126. 3-(3-Hydroxyphenyl)Propionate Glucuronide beta-glucuronidase
   Water + 3-(3-Hydroxyphenyl)Propionate Glucuronide -> D-glucuronate + p-hydroxyphenylpropionic acid  (cytosol)
   Genes: 1181766.3.1447_56.peg

127. Phenacetin Glucuronide beta-glucuronidase
   Water + Phenacetin Glucuronide -> N-Hydroxylated Phenacetin + D-glucuronate  (cytosol)
   Genes: 1181766.3.1447_56.peg

128. Probenecid Acyl Beta-D-Glucuronide beta-glucuronidase
   Water + Probenecid Acyl Beta-D-Glucuronide -> D-glucuronate + proton + Probenecid  (cytosol)
   Genes: 1181766.3.1447_56.peg

129. Prontosil Glucuronide beta-glucuronidase
   Water + Prontosil Glucuronide -> D-glucuronate + Prontosil  (cytosol)
   Genes: 1181766.3.1447_56.peg

130. Propranolol Glucuronide beta-glucuronidase
   Water + Propranolol Glucuronide -> D-glucuronate + Propranolol  (cytosol)
   Genes: 1181766.3.1447_56.peg

131. Paroxetine Mii Glucuronide beta-glucuronidase
   Water + Paroxetine Mii Glucuronide -> D-glucuronate + proton + Paroxetine Mii  (cytosol)
   Genes: 1181766.3.1447_56.peg

132. Paroxetine Mi Glucuronide beta-glucuronidase
   Water + Paroxetine Mi Glucuronide -> D-glucuronate + proton + Paroxetine Mi  (cytosol)
   Genes: 1181766.3.1447_56.peg

133. pitavastatin-glucuronide beta-glucuronidase
   2 Water + pitavastatin-glucuronide -> 2 D-glucuronate + 2 proton + pitavastatin  (cytosol)
   Genes: 1181766.3.1447_56.peg

134. pravastatin glucuronide beta-glucuronidase
   Water + pravastatin glucuronide -> D-glucuronate + pravastatin  (cytosol)
   Genes: 1181766.3.1447_56.peg

135. Lactam N-Glucuronide Of R406 beta-glucuronidase
   Water + Lactam N-Glucuronide Of R406 -> D-glucuronate + proton + R406  (cytosol)
   Genes: 1181766.3.1447_56.peg

136. Glucuronide R529 beta-glucuronidase
   Water + Glucuronide R529 -> D-glucuronate + proton + R529  (cytosol)
   Genes: 1181766.3.1447_56.peg

137. Regorafenib-glucuronide beta-glucuronidase
   Water + regorafenib-N-ß-glucuronide -> D-glucuronate + proton + Regorafenib  (cytosol)
   Genes: 1181766.3.1447_56.peg

138. Repaglinide Acyl-Beta-D-Glucuronide beta-glucuronidase
   Water + Repaglinide Acyl-Beta-D-Glucuronide -> D-glucuronate + proton + Repaglinide  (cytosol)
   Genes: 1181766.3.1447_56.peg

139. SKF 104557 Carbamyl Glucuronide beta-glucuronidase
   Water + SKF 104557 Carbamyl Glucuronide -> Carbon dioxide + D-glucuronate + proton + SKF 104557 (N-Despropyl Ropinirole)  (cytosol)
   Genes: 1181766.3.1447_56.peg

140. SKF 96990 Glucuronide beta-glucuronidase
   Water + SKF 96990 Glucuronide -> D-glucuronate + SKF 96990  (cytosol)
   Genes: 1181766.3.1447_56.peg

141. SKF 89124 Glucuronide beta-glucuronidase
   Water + SKF 89124 Glucuronide -> D-glucuronate + Hydroxy Ropinirole  (cytosol)
   Genes: 1181766.3.1447_56.peg

142. rosuvastatin-glucuronide beta-glucuronidase
   2 Water + rosuvastatin-glucuronide -> 2 D-glucuronate + 2 proton + rosuvastatin  (cytosol)
   Genes: 1181766.3.1447_56.peg

143. R-6-Hydroxywarfarin Glucuronate beta-glucuronidase
   R-6-Hydroxywarfarin Glucuronate + Water -> R-6-Hydroxywarfarin + D-glucuronate + 2 proton  (cytosol)
   Genes: 1181766.3.1447_56.peg

144. R-7-Hydroxy Warfarin Glucuronate beta-glucuronidase
   R-7-Hydroxy Warfarin Glucuronate + Water -> R-7-Hydroxywarfarin + D-glucuronate + 2 proton  (cytosol)
   Genes: 1181766.3.1447_56.peg

145. R-8-Hydroxywarfarin Glucuronate beta-glucuronidase
   R-8-Hydroxywarfarin Glucuronate + Water -> R-8-Hydroxywarfarin + D-glucuronate + 2 proton  (cytosol)
   Genes: 1181766.3.1447_56.peg

146. SCH 488128 beta-glucuronidase
   Water + SCH 488128 -> Ezetimibe + D-glucuronate  (cytosol)
   Genes: 1181766.3.1447_56.peg

147. SCH 57871 Glucuronide beta-glucuronidase
   Water + SCH 57871 Glucuronide -> D-glucuronate + SCH 57871  (cytosol)
   Genes: 1181766.3.1447_56.peg

148. Selenate reductase (2-demethylmenaquinone), periplasmatic
   2-Demethylmenaquinol 8 [cytosol] + selenate [periplasm] -> 2-Demethylmenaquinone 8 [cytosol] + Water [periplasm] + selenite [periplasm]

149. Selenate reductase (Menaquinol), periplasmatic
   Menaquinol 8 [cytosol] + selenate [periplasm] -> Water [periplasm] + Menaquinone 8 [cytosol] + selenite [periplasm]

150. Nw 1689 Acyl Glucuronide beta-glucuronidase
   Water + Nw 1689 Acyl Glucuronide -> D-glucuronate + proton + Nw 1689 (N-Dealkylated Safinamide)  (cytosol)
   Genes: 1181766.3.1447_56.peg

151. Sulfathiazole Glucuronide beta-glucuronidase
   Water + Sulfathiazole Glucuronide -> D-glucuronate + Sulfathiazole  (cytosol)
   Genes: 1181766.3.1447_56.peg

152. simvastatin-acyl-glucuronide beta-glucuronidase
   Water + simvastatin-acyl-glucuronide -> D-glucuronate + proton + simvastatin dihydroxy acid form  (cytosol)
   Genes: 1181766.3.1447_56.peg

153. 2-Sulfamoylacetylphenol Glucuronide beta-glucuronidase
   Water + 2-Sulfamoylacetylphenol Glucuronide -> D-glucuronate + proton + 2-Sulfamoylacetylphenol  (cytosol)
   Genes: 1181766.3.1447_56.peg

154. SN38 glucuronide beta-glucuronidase
   Water + SN38 glucuronide -> D-glucuronate + proton + SN-38  (cytosol)
   Genes: 1181766.3.1447_56.peg

155. Sulfinpyrazone Glucuronide beta-glucuronidase
   Water + Sulfinpyrazone Glucuronide -> D-glucuronate + Sulfinpyrazone  (cytosol)
   Genes: 1181766.3.1447_56.peg

156. Sulfinpyrazone Sulfone Glucuronide beta-glucuronidase
   Water + Sulfinpyrazone Sulfone Glucuronide -> D-glucuronate + Sulfinpyrazone Sulfone  (cytosol)
   Genes: 1181766.3.1447_56.peg

157. Sitagliptin M3 (Ether Glucuronide Conjugate Of A Hydroxylated Derivative) beta-glucuronidase
   Water + Sitagliptin M3 (Ether Glucuronide Conjugate Of A Hydroxylated Derivative) -> D-glucuronate + Sitagliptin  (cytosol)
   Genes: 1181766.3.1447_56.peg

158. Sitagliptin M4 (N-Carbomyl Glucuronide Conjugate) beta-glucuronidase
   Water + proton + Sitagliptin M4 (N-Carbomyl Glucuronide Conjugate) -> Carbon dioxide + D-glucuronate + Sitagliptin  (cytosol)
   Genes: 1181766.3.1447_56.peg

159. S-4-Hydroxywarfarin Glucuronate beta-glucuronidase
   S-4-Hydroxywarfarin Glucuronate + Water -> S-4-Hydroxywarfarin + D-glucuronate + 2 proton  (cytosol)
   Genes: 1181766.3.1447_56.peg

160. S-6-Hydroxywarfarin Glucuronate beta-glucuronidase
   S-6-Hydroxywarfarin Glucuronate + Water -> S-6-Hydroxywarfarin + D-glucuronate + 2 proton  (cytosol)
   Genes: 1181766.3.1447_56.peg

161. N-(2-Methyl-3-Chlorophenyl)-Anthranilic Acid beta-glucuronidase
   Water + N-(2-Methyl-3-Chlorophenyl)-Anthranilic Acid -> D-glucuronate + proton + Tolfenamic Acid  (cytosol)
   Genes: 1181766.3.1447_56.peg

162. Troglitazone Glucuronide beta-glucuronidase
   Water + Troglitazone Glucuronide -> D-glucuronate + Troglitazone  (cytosol)
   Genes: 1181766.3.1447_56.peg

163. NAD(P) transhydrogenase, periplasmatic, EC 1.6.1.1
   2 proton [periplasm] + Nicotinamide adenine dinucleotide - reduced [cytosol] + Nicotinamide adenine dinucleotide phosphate [cytosol] -> 2 proton [cytosol] + Nicotinamide adenine dinucleotide [cytosol] + Nicotinamide adenine dinucleotide phosphate - reduced [cytosol]

164. N-(2-Hydroxymethyl-3-Chlorophenyl)-Anthranilic Acid beta-glucuronidase
   Water + N-(2-Hydroxymethyl-3-Chlorophenyl)-Anthranilic Acid -> D-glucuronate + proton + Tolfenamic Acid 2  (cytosol)
   Genes: 1181766.3.1447_56.peg

165. N-(2-Hydroxymethyl-3-Chloro-4-Hydroxyphenyl)-Anthranilic Acid beta-glucuronidase
   Water + N-(2-Hydroxymethyl-3-Chloro-4-Hydroxyphenyl)-Anthranilic Acid -> D-glucuronate + proton + Tolfenamic Acid 2A  (cytosol)
   Genes: 1181766.3.1447_56.peg

166. N-(2-Formyl-3-Chlorophenyl) Anthranilic Acid beta-glucuronidase
   Water + N-(2-Formyl-3-Chlorophenyl) Anthranilic Acid -> D-glucuronate + proton + Tolfenamic Acid 3  (cytosol)
   Genes: 1181766.3.1447_56.peg

167. Tolfenamic Acid M4A beta-glucuronidase
   Water + Tolfenamic Acid M4A -> D-glucuronate + proton + Tolfenamic Acid 1A  (cytosol)
   Genes: 1181766.3.1447_56.peg

168. N-(2-Methyl-3- Chloro-4-Hydroxyphenyl)-Anthranilic Acid beta-glucuronidase
   Water + N-(2-Methyl-3- Chloro-4-Hydroxyphenyl)-Anthranilic Acid -> D-glucuronate + proton + Tolfenamic Acid 1A  (cytosol)
   Genes: 1181766.3.1447_56.peg

169. Tolfenamic Acid M5A beta-glucuronidase
   Water + Tolfenamic Acid M5A -> D-glucuronate + Tolfenamic Acid 1B  (cytosol)
   Genes: 1181766.3.1447_56.peg

170. Tolfenamic Acid M5B beta-glucuronidase
   Water + Tolfenamic Acid M5B -> D-glucuronate + N-(2-Methyl-3-Chloro-5-Hydroxyphenyl)-Anthranilic Acid  (cytosol)
   Genes: 1181766.3.1447_56.peg

171. N-(2-Methyl-3-Chloro-5-Hydroxyphenyl)-Anthranilic Acid beta-glucuronidase
   Water + N-(2-Methyl-3-Chloro-5-Hydroxyphenyl)-Anthranilic Acid -> D-glucuronate + proton + Tolfenamic Acid 1B  (cytosol)
   Genes: 1181766.3.1447_56.peg

172. N-(2-Carboxy-3-Chlorophenyl)-Anthranilic Acid beta-glucuronidase
   Water + N-(2-Carboxy-3-Chlorophenyl)-Anthranilic Acid -> D-glucuronate + proton + Tolfenamic Acid 4  (cytosol)
   Genes: 1181766.3.1447_56.peg

173. N-(2-Methyl-3-Chloro-4-Metoxyphenyl)-Anthranilic Acid beta-glucuronidase
   Water + N-(2-Methyl-3-Chloro-4-Metoxyphenyl)-Anthranilic Acid -> D-glucuronate + proton + Tolfenamic Acid 1X  (cytosol)
   Genes: 1181766.3.1447_56.peg

174. Telmisartan Glucuronide beta-glucuronidase
   Water + Telmisartan Glucuronide -> D-glucuronate + proton + Telmisartan  (cytosol)
   Genes: 1181766.3.1447_56.peg

175. Tolcapone N-Acetyl Amino Glucuronide beta-glucuronidase
   Water + Tolcapone N-Acetyl Amino Glucuronide -> D-glucuronate + Tolcapone N-Acetyl Amino Metabolite  (cytosol)
   Genes: 1181766.3.1447_56.peg

176. Tolcapone Amine Glucuronide beta-glucuronidase
   Water + Tolcapone Amine Glucuronide -> D-glucuronate + Tolcapone Amine Derivative  (cytosol)
   Genes: 1181766.3.1447_56.peg

177. Tolcapone 3-Beta-D-Glucuronide beta-glucuronidase
   Water + Tolcapone 3-Beta-D-Glucuronide -> D-glucuronate + Tolcapone  (cytosol)
   Genes: 1181766.3.1447_56.peg

178. Tempol 1-O-Glucuronide And 4-O-Glucoside beta-glucuronidase
   Water + Tempol 1-O-Glucuronide And 4-O-Glucoside -> D-glucuronate + proton + Tempol 4-O-Glucoside  (cytosol)
   Genes: 1181766.3.1447_56.peg

179. Tempol 4-O-Glucuronide beta-glucuronidase
   Water + Tempol 4-O-Glucuronide -> D-glucuronate + proton + Tempol Hydroxylamine  (cytosol)
   Genes: 1181766.3.1447_56.peg

180. thiomethyl-sulphoxide-acetaminophen-glucuronide beta-glucuronidase
   Water + thiomethyl-sulphoxide-acetaminophen-glucuronide -> D-glucuronate + thiomethyl-sulphoxide-conjugate-acetaminophen  (cytosol)
   Genes: 1181766.3.1447_56.peg

181. Eltrombopag M3 (Glucuronide Conjugate) beta-glucuronidase
   2 S-Adenosyl-L-homocysteine + Eltrombopag M3 (Glucuronide Conjugate) + 4 proton + 2 Nicotinamide adenine dinucleotide - reduced -> 2 S-Adenosyl-L-methionine + D-glucuronate + 2 Nicotinamide adenine dinucleotide + Sb-611855 (Intermediate Of M3)  (cytosol)
   Genes: 1181766.3.1447_56.peg

182. glucuronide-conjugate of 3-methoxy-acetaminophen beta-glucuronidase
   S-Adenosyl-L-methionine + glucuronide-conjugate of 3-methoxy-acetaminophen + Water -> 3-methoxy-acetaminophen + S-Adenosyl-L-homocysteine + D-glucuronate + proton  (cytosol)
   Genes: 1181766.3.1447_56.peg

Genes: 1181766.3.1447_56.peg, 1181766.3.2102_36.peg, 1181766.3.1283_48.peg, 1181766.3.109.peg

Subsystem: Drug metabolism